One subsystem of Path2Models BMID000000140540, a genome-scale metabolic model of Alkalilimnicola ehrlichei (strain MLHE-1): 11 reactions and 16 genes.
The model assigns no subsystems; reactions are grouped by the KEGG pathway of their KEGG reaction, so a group may be only a fragment of its pathway. Arrows are two-way because the pipeline did not curate directions.

- 2 H(+) + 3 H2O + 3 NADP(+) + hydrogen selenide <=> 5 H(+) + selenous acid + 3 NADPH in the intracellular. Hydrogen selenide:NADP+ oxidoreductase (EC 1.8.1.2, 1.8.1.9), encoded by Mlg_0248.
- H(+) + selenous acid + 4 glutathione <=> glutathione disulfide(2-) + 3 H2O + selenodiglutathione(2-) in the intracellular. R09367, no gene assigned.
- selenic acid + AH2 <=> selenous acid + H2O + an oxidized electron acceptor in the intracellular. selenite:reduced acceptor oxidoreductase (EC 1.97.1.9), encoded by MetaCyc_GHAX_1032_MONOMER.
- H(+) + L-alanine zwitterion + an oxidized electron acceptor + hydrogen selenide <=> AH2 + L-selenocysteine zwitterion in the intracellular. L-selenocysteine selenide-lyase (L-alanine-forming) (EC 4.4.1.16), encoded by Mlg_0728 or MetaCyc_GHAX_754_MONOMER.
- H(+) + O-phosphonato-L-homoserine(2-) + L-selenocysteine zwitterion <=> H(+) + L-selenocystathionine + phosphate in the intracellular. O-phosphorylhomoserine:selenocysteine Se-(3-amino-3-carboxypropyl)transferase (EC 2.5.1.-, 2.5.1.48), encoded by Mlg_1615.
- H(+) + L-selenocystathionine + succinate(2-) <=> L-selenocysteine zwitterion + O-succinyl-L-homoserinate(1-) in the intracellular. O4-succinyl-L-homoserine:L-selenocysteine Se-(3-amino-3-carboxypropyl)transferase (EC 2.5.1.48), encoded by Mlg_1615.
- 2 H(+) + selenic acid + ATP <=> 2 H(+) + diphosphate(3-) + adenosine 5'-phosphoselenate in the intracellular. ATP:selenate adenylyltransferase (EC 2.7.7.4), encoded by Mlg_1260 or Mlg_1261 or Mlg_2344 or Mlg_2345 or MetaCyc_GHAX_1292_MONOMER or MetaCyc_GHAX_1293_MONOMER or MetaCyc_GHAX_2396_MONOMER.
- diphosphate(3-) + AMP + Sem-tRNA(Met) <=> L-selenomethionine + ATP + tRNA(Met) in the intracellular. Selenomethionine:tRNAMet ligase (AMP-forming) (EC 6.1.1.10), encoded by Mlg_0817.
- 5 H(+) + L-selenomethionine + tetrahydropteroyltri-L-glutamate(4-) <=> 5 H(+) + selenohomocysteine + 5-methyltetrahydropteroyltri-L-glutamate(4-) in the intracellular. 5-methyltetrahydropteroyltri-L-glutamate:L-selenohomocysteine Se-methyltransferase (EC 2.1.1.13, 2.1.1.14), encoded by Mlg_2105 or Mlg_2132 or MetaCyc_GHAX_2152_MONOMER.
- H2O + Se-methyl-L-selenocysteine zwitterion <=> NH4(+) + pyruvate + methylselenol in the intracellular. Se-methyl-L-selenocysteine methaneselenol-lyase (deaminating; pyruvate-forming) (EC 4.4.1.16), encoded by Mlg_0728.
- 2 H2O + 2 NADP(+) + methylselenol <=> 2 H(+) + Methylselenic acid + 2 NADPH in the intracellular. methaneselenol:NADP+ oxidoreductase (EC 1.8.1.9), encoded by Mlg_0248.

Subsystem: Selenocompound metabolism